universe_bacteria (cdanielmachado/carveme): Lysine biosynthesis
Organism: an organism or community that the file does not name
7 reactions.
The model file names no subsystems; reactions are grouped by the subsystem or pathway that their identifiers have in BiGG, VMH, KEGG or MetaCyc, so a group may be only a fragment of its pathway.

1. Dihydrodipicolinate reductase (NADH) reversible (DHDPRx_r), EC 1.3.1.26
   2,3-Dihydrodipicolinate + H+ + NADH → NAD+ + 2,3,4,5-Tetrahydrodipicolinate  (cytosol)
   MetaNetX MNXR134417

2. L-2,3,4,5-tetrahydrodipicolinate N2-acetyltransferase (THPAT), EC 2.3.1.-, 2.3.1.89
   Acetyl-CoA + H2O + 2,3,4,5-Tetrahydrodipicolinate ⇌ CoA + N-Acetyl-L-2-amino-6-oxopimelate  (cytosol)
   Rhea 13085, 13086; KEGG R04364; MetaNetX MNXR95864

3. E N-acetyl-L,L-diaminopimelate aminotransferase (ADAPAT), EC 2.6.1.-
   L-Glutamate + N-Acetyl-L-2-amino-6-oxopimelate ⇌ 2-Oxoglutarate + N6-Acetyl-LL-2,6-diaminoheptanedioate  (cytosol)
   Rhea 25315, 25316; KEGG R04467; MetaNetX MNXR95434

4. AACT
   Acetyl-CoA + 2-Oxoglutarate + H2O + 2 H+ ⇌ CoA + 2 Hydroxybutane 1 2 4 tricarboxylate C7H7O7  (cytosol)

5. HCITI
   2 Hydroxybutane 1 2 4 tricarboxylate C7H7O7 ⇌ Homoisocitrate C7H7O7  (cytosol)

6. HICITD
   Homoisocitrate C7H7O7 + NAD+ ⇌ 2 Oxoadipate + CO2 + 3 H+ + NADH  (cytosol)

7. N-acetyl-L,L-diaminopimelate deacetylase (DAPDA), EC 3.5.1.47
   H2O + N6-Acetyl-LL-2,6-diaminoheptanedioate ⇌ LL-2,6-Diaminoheptanedioate + Acetate  (cytosol)
   Rhea 20405, 20406; KEGG R02733; MetaNetX MNXR97140